Pathway: Ribosome - Chlamydia trachomatis RC-F/69
KEGG pathway ctcf03010
Organism: Chlamydia trachomatis RC-F/69 (Prokaryotes > Bacteria > Chlamydiota > Chlamydia)
Genes are placed on KEGG's reference pathway by orthology. The organism may not use every step.
Class: Genetic Information Processing > Translation

## Genes
  rpsA (CTRC69_00510): 30S ribosomal protein S1 [K02945]
  rpsB (CTRC69_03620): 30S ribosomal protein S2 [K02967]
  rpsC (CTRC69_02780): 30S ribosomal protein S3 [K02982]
  rpsD (CTRC69_03325): 30S ribosomal protein S4 [K02986]
  rpsE (CTRC69_02730): 30S ribosomal protein S5 [K02988]
  rpsF (CTRC69_04275): 30S ribosomal protein S6 [K02990]
  CTRC69_02310: 30S ribosomal protein S7 [K02992]
  rpsH (CTRC69_02745): 30S ribosomal protein S8 [K02994]
  rpsI (CTRC69_00665): 30S ribosomal protein S9 [K02996]
  rpsJ (CTRC69_02300): 30S ribosomal protein S10 [K02946]
  CTRC69_02710: 30S ribosomal protein S11 [K02948]
  rpsL (CTRC69_02315): 30S ribosomal protein S12 [K02950]
  rpsM (CTRC69_02715): 30S ribosomal protein S13 [K02952]
  rpsN (CTRC69_04195): 30S ribosomal protein S14 [K02954]
  rpsO (CTRC69_04525): 30S ribosomal protein S15 [K02956]
  rpsP (CTRC69_00140): 30S ribosomal protein S16 [K02959]
  rpsQ (CTRC69_02765): 30S ribosomal protein S17 [K02961]
  rpsR (CTRC69_04280): 30S ribosomal protein S18 [K02963]
  rpsS (CTRC69_02790): 30S ribosomal protein S19 [K02965]
  rpsT (CTRC69_03270): 30S ribosomal protein S20 [K02968]
  rpsU (CTRC69_01800): 30S ribosomal protein S21 [K02970]
  rplA (CTRC69_01650): 50S ribosomal protein L1 [K02863]
  rplB (CTRC69_02795): 50S ribosomal protein L2 [K02886]
  rplC (CTRC69_02810): 50S ribosomal protein L3 [K02906]
  rplD (CTRC69_02805): 50S ribosomal protein L4 [K02926]
  rplE (CTRC69_02750): 50S ribosomal protein L5 [K02931]
  rplF (CTRC69_02740): 50S ribosomal protein L6 [K02933]
  rplL (CTRC69_01640): 50S ribosomal protein L7/L12 [K02935]
  rplI (CTRC69_04285): 50S ribosomal protein L9 [K02939]
  rplJ (CTRC69_01645): 50S ribosomal protein L10 [K02864]
  rplK (CTRC69_01655): 50S ribosomal protein L11 [K02867]
  rplM (CTRC69_00660): 50S ribosomal protein L13 [K02871]
  rplN (CTRC69_02760): 50S ribosomal protein L14 [K02874]
  rplO (CTRC69_02725): 50S ribosomal protein L15 [K02876]
  rplP (CTRC69_02775): 50S ribosomal protein L16 [K02878]
  rplQ (CTRC69_02700): 50S ribosomal protein L17 [K02879]
  rplR (CTRC69_02735): 50S ribosomal protein L18 [K02881]
  rplS (CTRC69_00150): 50S ribosomal protein L19 [K02884]
  rplT (CTRC69_04480): 50S ribosomal protein L20 [K02887]
  rplU (CTRC69_02205): 50S ribosomal protein L21 [K02888]
  rplV (CTRC69_02785): 50S ribosomal protein L22 [K02890]
  rplW (CTRC69_02800): 50S ribosomal protein L23 [K02892]
  rplX (CTRC69_02755): 50S ribosomal protein L24 [K02895]
  CTRC69_04265: 50S ribosomal protein L25/general stress protein Ctc [K02897]
  rpmA (CTRC69_02200): 50S ribosomal protein L27 [K02899]
  rpmB (CTRC69_00450): 50S ribosomal protein L28 [K02902]
  CTRC69_02770: 50S ribosomal protein L29 [K02904]
  rpmE2 (CTRC69_00120): 50S ribosomal protein L31 type B [K02909]
  rpmF (CTRC69_04330): 50S ribosomal protein L32 [K02911]
  rpmG (CTRC69_00790): 50S ribosomal protein L33 [K02913]
  rpmI (CTRC69_04475): 50S ribosomal protein L35 [K02916]
  rpmJ (CTRC69_04190): 50S ribosomal protein L36 [K02919]
  CTRC69_r04810: 16S ribosomal RNA [K01977]
  CTRC69_r04812: 16S ribosomal RNA [K01977]
  CTRC69_r04814: 23S ribosomal RNA [K01980]
  CTRC69_r04816: 23S ribosomal RNA [K01980]
  CTRC69_r04806: 5S ribosomal RNA [K01985]
  CTRC69_r04808: 5S ribosomal RNA [K01985]
